Cardiolipin Biosynthesis CL(i-13:0/16:0/i-19:0/i-24:0) (SMP0235608)

Organism: Homo sapiens
Category: Metabolite Pathway / Metabolic

Summary
Cardiolipin (CL) is an important component of the inner mitochondrial membrane where it constitutes about 20% of the total lipid composition. It is essential for the optimal function of numerous enzymes that are involved in mitochondrial energy metabolism (Wikipedia). Cardiolipin biosynthesis occurs mainly in the mitochondria, but there also exists an alternative synthesis route for CDP-diacylglycerol that takes place in the endoplasmic reticulum. This second route may supplement this pathway. All membrane-localized enzymes are coloured dark green in the image. First, dihydroxyacetone phosphate (or glycerone phosphate) from glycolysis is used by the cytosolic enzyme glycerol-3-phosphate dehydrogenase [NAD(+)] to synthesize sn-glycerol 3-phosphate. Second, the mitochondrial outer membrane enzyme glycerol-3-phosphate acyltransferase esterifies an acyl-group to the sn-1 position of sn-glycerol 3-phosphate to form 1-acyl-sn-glycerol 3-phosphate (lysophosphatidic acid or LPA). Third, the enzyme 1-acyl-sn-glycerol-3-phosphate acyltransferase converts LPA into phosphatidic acid (PA or 1,2-diacyl-sn-glycerol 3-phosphate) by esterifying an acyl-group to the sn-2 position of the glycerol backbone. PA is then transferred to the inner mitochondrial membrane to continue cardiolipin synthesis. Fourth, magnesium-dependent phosphatidate cytidylyltransferase catalyzes the conversion of PA into CDP-diacylglycerol. Fifth, CDP-diacylglycerol--glycerol-3-phosphate 3-phosphatidyltransferase synthesizes phosphatidylglycerophosphate (PGP). Sixth, phosphatidylglycerophosphatase and protein-tyrosine phosphatase dephosphorylates PGP to form phosphatidylglycerol (PG). Last, cardiolipin synthase catalyzes the synthesis of cardiolipin by transferring a phosphatidyl group from a second CDP-diacylglycerol to PG. It requires a divalent metal cation cofactor.

Reactions among these elements
1. Dihydroxyacetone phosphate + NADH => Glycerol 3-phosphate + NAD; enzyme: Glycerol-3-phosphate dehydrogenase [NAD(+)], cytoplasmic (GPD1)
2. Isotridecanoyl-CoA + Glycerol 3-phosphate => Coenzyme A + LysoPA(i-13:0/0:0); enzyme: Glycerol-3-phosphate acyltransferase (GPAM)

Proteins
Glycerol-3-phosphate dehydrogenase [NAD(+)], cytoplasmic (GPD1, P21695); 1-Acyl-sn-glycerol-3-phosphate acyltransferase epsilon (AGPAT5, Q9NUQ2); Phosphatidate cytidylyltransferase 2 (CDS2, O95674); CDP-diacylglycerol--glycerol-3-phosphate 3-phosphatidyltransferase, mitochondrial (PGS1, Q32NB8); Phosphatidylglycerophosphatase and protein-tyrosine phosphatase 1 (PTPMT1, Q8WUK0); Cardiolipin synthase (CRLS1, Q9UJA2); Glycerol-3-phosphate acyltransferase

Genes in the diagram
GPAM

Metabolites
CDP-DG(i-19:0/i-24:0); Coenzyme A; Cytidine monophosphate; Cytidine triphosphate; Dihydroxyacetone phosphate; Glycerol 3-phosphate; Hydrogen Ion; Isotridecanoyl-CoA; LysoPA(i-13:0/0:0); NAD; NADH; PG(16:0/16:0); Phosphate; Pyrophosphate; Water

References
PMID 16678169, PMID 21173190, PMID 22409430, PMID 16460752, PMID 24549054, PMID 7772607, PMID 14702039, PMID 17974005